SRR9275517.asm1 (Gibbons-Lab/2021_microbiome_course_data), a genome-scale metabolic model of an organism or community that the file does not name: subsystems with one or two reactions
The model file names no subsystems; reactions are grouped by the subsystem or pathway that their identifiers have in BiGG, VMH, KEGG or MetaCyc, so a group may be only a fragment of its pathway.

Pantothenate and CoA biosynthesis
- 2-Dehydropantoate <-> 3-Methyl-2-oxobutanoate + Formaldehyde in the cytosol. 2-dehydropantoate formaldehyde-lyase (3-methyl-2-oxobutanoate-forming) (EC 2.1.2.11, 4.1.2.12), no gene assigned.

Ubiquinone and other terpenoid-quinone biosynthesis
- 2-Oxoglutarate + H+ + Isochorismate <-> 2-Succinyl-6-hydroxy-2,4-cyclohexadiene-1-carboxylate + CO2 + Pyruvate in the cytosol. 2 succinyl 6 hydroxy 2 4 cyclohexadiene 1 carboxylate synthase (EC 2.2.1.9, 2.5.1.64, 4.1.1.71, 4.1.3.-, 4.2.99.20), no gene assigned.
- All-trans-Heptaprenyl diphosphate + Isopentenyl diphosphate -> All-trans-Octaprenyl diphosphate + Diphosphate in the cytosol. R05611, no gene assigned.

Benzoate degradation
- CoA + 3-Oxoadipyl-CoA -> Acetyl-CoA + Succinyl-CoA in the cytosol. 3-oxoadipyl-CoA thiolase (EC 2.3.1.16, 2.3.1.174), no gene assigned.
- 4-Carboxymuconolactone + H+ -> 5-Oxo-4,5-dihydrofuran-2-acetate + CO2 in the cytosol. 4 carboxymuconolactone decarboxylase (EC 4.1.1.44), encoded by k141_26_80.

Aminosugars metabolism
- N-Acetyl-D-glucosamine 6-phosphate <-> N-Acetyl-D-glucosamine 1-phosphate in the cytosol. Phosphoacetylglucosamine mutase (EC 5.4.2.3), encoded by k141_21_5.

Riboflavin metabolism
- FMN C17H19N4O9P + H2O -> Phosphate + Riboflavin C17H20N4O6 in the cytosol. Acid phosphatase (FMN) (EC 3.1.3.102, 3.1.3.2), encoded by k141_16_6 or k141_38_461.
- 2 5 Diamino 6 hydroxy 4 5 phosphoribosylamino pyrimidine + H2O + H+ -> 5-Amino-6-(5'-phosphoribosylamino)uracil + Ammonium in the cytosol. Diaminohydroxyphosphoribosylaminopyrimidine deaminase, encoded by k141_38_435.

Selenoamino acid metabolism
- O-Acetyl-L-serine + Selenide -> Acetate + Selenocysteine in the cytosol. O3-Acetyl-L-serine acetate-lyase (adding hydrogen sulfide), cytosol (EC 2.5.1.47), encoded by k141_38_361.
- NADPH + Selenocysteine -> L-Alanine + NADP+ + Selenide in the cytosol. Selenocysteine lyase (nadph), encoded by k141_38_120.

Lysine biosynthesis
- L-Glutamate + N-Acetyl-L-2-amino-6-oxopimelate <-> 2-Oxoglutarate + N6-Acetyl-LL-2,6-diaminoheptanedioate in the cytosol. E N-acetyl-L,L-diaminopimelate aminotransferase (EC 2.6.1.-), encoded by k141_16_80.
- H2O + N6-Acetyl-LL-2,6-diaminoheptanedioate <-> LL-2,6-Diaminoheptanedioate + Acetate in the cytosol. N-acetyl-L,L-diaminopimelate deacetylase (EC 3.5.1.47), encoded by k141_16_7.

Nucleotides
- DAMP + DATP <-> 2 DADP in the cytosol. Adenylate kinase (d form), encoded by k141_38_509.
- ADPglucose + H2O -> AMP + D-Glucose 1-phosphate + 2 H+ in the cytosol. ADPglucose diphosphatase (EC 3.6.1.13, 3.6.1.21, 3.6.1.9), encoded by k141_38_153.

Amino acid metabolism: Cysteine and Methionine metabolism
- O Acetyl L homoserine + Hydrogen sulfide -> Acetate + L-Homocysteine + H+ in the cytosol. O-aceytlhomoserine thiol lyase, encoded by k141_38_250 or k141_38_432.

IMP Biosynthesis
- 5-amino-1-(5-phospho-D-ribosyl)imidazole + CO2 <-> 5-amino-1-(5-phospho-D-ribosyl)imidazole-4-carboxylate + H+ in the cytosol. Phosphoribosylaminoimidazole carboxylase (EC 4.1.1.21), encoded by k141_38_333 or k141_38_334 or (k141_38_333 and k141_38_334).

Stickland Reaction
- (S)-3-Methyl-2-oxopentanoate + L-Glutamate <-> 2-Oxoglutarate + L-Isoleucine in the cytosol. Branched-chain-amino-acid transaminase, encoded by k141_24_86 or k141_38_87.
- 2-Oxoglutarate + D-Alanine <-> D-Glutamate + Pyruvate in the cytosol. D-alanine transaminase (EC 2.6.1.21), encoded by k141_14_117.

Glycerolipid metabolism
- D-Glyceraldehyde + H+ + NADPH <-> Glycerol + NADP+ in the cytosol. Alcohol dehydrogenase  glycerol  NADP (EC 1.1.1.2, 1.1.1.21, 1.1.1.372, 1.1.1.72), encoded by k141_17_8 or k141_26_99 or k141_38_449 or k141_38_532 or k141_39_225.
- ATP + Dihydroxyacetone -> ADP + Dihydroxyacetone phosphate + H+ in the cytosol. Dihydroxyacetone kinase (EC 2.7.1.29), encoded by k141_34_21.

Other Amino Acid Metabolism
- Acetamide + H2O -> Acetate + Ammonium in the cytosol. Amidase (EC 3.5.1.4), encoded by k141_14_94.
- Choline + NAD+ -> Betaine aldehyde + H+ + NADH in the cytosol. Choline dehydrogenase (EC 1.1.1.1), encoded by k141_38_449 or k141_38_532.

Phenylalanine, tyrosine and tryptophan biosynthesis
- Chorismate + Ammonium -> Anthranilate + H2O + H+ + Pyruvate in the cytosol. Anthranilate synthase 2 (EC 4.1.3.27), encoded by k141_24_124 or k141_38_40 or (k141_24_124 and k141_38_40).

Cofactor and Prosthetic Group Biosynthesis, Pantothenate and CoA Biosynthesis
- ATP + H+ + Pantetheine 4'-phosphate -> Dephospho-CoA + Diphosphate in the cytosol. ATP:pantetheine-4'-phosphate adenylyltransferase (EC 2.7.7.3), encoded by k141_35_27.

Alanine, aspartate and glutamate metabolism
- L-Aspartate + H+ -> L-Alanine + CO2 in the cytosol. Aspartate 4-decarboxylase (EC 4.1.1.12), encoded by k141_24_181.

Cell Envelope Biosynthesis, Cellulose Metabolism
- Cellobiose + H2O -> 2 D-Glucose in the periplasm. Beta glucosidase  periplasmic, encoded by k141_24_198.

Cellulose Metabolism
- Cellobiose + Phosphate <-> D-Glucose 1-phosphate + D-Glucose in the cytosol. Cellobiose phosphorylase (EC 2.4.1.20), encoded by k141_38_410.

Carbon metabolism
- Carbon monoxide + 2 Oxidized ferredoxin + H2O <-> CO2 + 2 Reduced ferredoxin + 2 H+ in the cytosol. MNXR26399, no gene assigned.

Heavy Metal Tolerance
- Copper [cytosol] + H+ [periplasm] + Potassium [periplasm] -> Copper [periplasm] + H+ [cytosol] + Potassium [cytosol]. Copper  Cu2  transport out via proton antiport  periplasm, encoded by k141_39_175.

One carbon pool by folate
- 7,8-Dihydrofolate + H+ + NADH -> NAD+ + 5,6,7,8-Tetrahydrofolate in the cytosol. Dihydrofolate reductase (NAD+) (EC 1.5.1.3), encoded by k141_38_463.
- S Aminomethyldihydrolipoylprotein CH6NS2X + 5,6,7,8-Tetrahydrofolate -> Dihydrolipolprotein H2S2X + 5,10-Methylenetetrahydrofolate + Ammonium in the cytosol. Glycine cleavage complex (EC 2.1.2.10), encoded by k141_5_10.

Alternate Carbon, Ascorbate and Aldarate Metabolism
- 2,5-diketo-D-gluconate + H+ + NADPH -> 2-Dehydro-D-gluconate + NADP+ in the cytosol. 2 5 diketo D gluconate reductase, encoded by k141_39_225.

Alternate Carbon and Nitrogen source, D Amino acids Metabolism
- L-Methionine <-> D-Methionine in the cytosol. Methionine racemase, no gene assigned.

NAD Metabolism
- Deamino-NAD+ + H2O -> AMP + 2 H+ + Nicotinate D-ribonucleotide in the cytosol. Deamino-NAD+ nucleotidohydrolase (EC 3.6.1.22, 3.6.1.9), encoded by k141_5_8.
- ATP + Deamino-NAD+ + L-Glutamine + H2O -> AMP + L-Glutamate + H+ + NAD+ + Diphosphate in the cytosol. Nicotinate-mononucleotide adenylyltransferase (EC 6.3.5.1), encoded by k141_16_8.

Pyrimidine catabolism
- 5,6-dihydrouracil + NADP+ <-> H+ + NADPH + Uracil in the cytosol. Dihydrouracil dehydrogenase (NADP) (EC 1.3.1.2), encoded by k141_38_66 or (k141_24_105 and k141_38_66).

Methionine Salvage
- 2,3-diketo-5-methylthio-1-phosphopentane + H2O -> 1,2-Dihydroxy-5-(methylthio)pent-1-en-3-one + Phosphate in the cytosol. Enolase-phosphatase E1 (EC 3.1.3.77), no gene assigned.

Fatty Acid Degradation
- ATP + CoA + Tetradecanoate (n-C14:0) -> AMP + Diphosphate + Tetradecanoyl-CoA (n-C14:0CoA) in the cytosol. Fatty acid  CoA ligase  tetradecanoate, encoded by k141_17_16 or k141_38_109 or k141_38_50 or k141_38_55.
- (R)-3-Hydroxybutyryl-CoA + H2O -> (R)-3-Hydroxybutanoate + CoA + H+ in the cytosol. R hydroxy acyl CoA thioesterase  C40, encoded by k141_38_438.

Methane metabolism
- Formate + NAD+ -> CO2 + NADH in the cytosol. Formate dehydrogenase (EC 1.2.1.2), encoded by k141_38_544.

Cholesterol metabolism
- Farnesyl diphosphate + Isopentenyl diphosphate -> Geranylgeranyl diphosphate + Diphosphate in the cytosol. Farnesyltranstransferase (EC 2.5.1.29), encoded by k141_39_249 or k141_39_75.

Energy Production and Conversion
- Glyceraldehyde 3-phosphate + NAD+ + Phosphate -> 3-Phospho-D-glyceroyl phosphate + NADH + H+ in the cytosol. Glyceraldehyde-3-phosphate dehydrogenase, encoded by k141_39_139.

Lysine degradation
- Glutaryl-CoA mitochondria <-> Crotonoyl-CoA + CO2 + H+ in the cytosol. GCDH, no gene assigned.

Glucan Metabolism
- Beta-1,3/1,4-glucan (Barley, n=4, Glc beta1->3,4 Glc) + 3 H2O -> 4 D-Glucose in the cytosol. Glucan hydrolysis by beta-1,4- and beta-1,3 glucosidase, encoded by k141_24_198 or k141_24_201.
- Beta-1,3/1,4-glucan (Barley, n=6, Glc beta1->3,4 Glc) + 5 H2O -> 6 D-Glucose in the cytosol. Glucan hydrolysis by beta-1,4- and beta-1,3 glucosidase, encoded by k141_24_198 or k141_24_201.

Putative Transporters
- 4-Aminobutanoate [cytosol] + L-Glutamate [extracellular space] <-> 4-Aminobutanoate [extracellular space] + L-Glutamate [cytosol]. 4-aminobutyrate/glutamate antiport, encoded by k141_21_3.

Hydrogen production
- H+ + NADPH <-> Hydrogen + NADP+ in the cytosol. Bidirectional [NiFe] Hydrogenase (EC 1.12.1.3, 1.12.1.5), no gene assigned.

Sulfite metabolism
- Mercaptopyruvate + Sulfite -> Pyruvate + Thiosulfate in the cytosol. 3-Mercaptopyruvate:Cyanide Sulfurtransferase, no gene assigned.

Citrate cycle (TCA cycle)
- Isocitrate + NAD+ <-> 2-Oxoglutarate + CO2 + NADH in the cytosol. Isocitrate dehydrogenase (NAD) (EC 1.1.1.286, 1.1.1.41), encoded by k141_21_51.

Lipids
- Acetyl-CoA + 17 H+ + 6 Malonyl CoA + 12 NADPH -> 6 CO2 + 7 CoA + 5 H2O + 12 NADP+ + Tetradecanoate (n-C14:0) in the cytosol. B-ketoacyl synthetase (n-C14:0) (EC 2.3.1.41), encoded by k141_16_65.

Fatty acid elongation
- Acetyl-CoA + 20 H+ + 7 Malonyl CoA + 14 NADPH -> 7 CO2 + 8 CoA + 6 H2O + Hexadecanoate (n-C16:0) + 14 NADP+ in the cytosol. B-ketoacyl synthetase (palmitate, n-C16:0) (EC 2.3.1.41, 2.3.1.85), encoded by k141_16_65.

L-alpha-aminoadipic acid (L-AAA) biosynthesis
- 2-Oxoglutarate + L-Lysine <-> L 2 Aminoadipate 6 semialdehyde + L-Glutamate in the cytosol. R00457, no gene assigned.

Laminarine Metabolism
- H2O + Laminaribiose -> 2 D-Glucose in the cytosol. Laminaribiase, encoded by k141_24_198 or k141_24_201.

Terpenoid backbone biosynthesis
- 2-C-methyl-D-erythritol 2,4-cyclodiphosphate + Reduced ferredoxin + H+ <-> Oxidized ferredoxin + 1-hydroxy-2-methyl-2-(E)-butenyl 4-diphosphate + H2O in the cytosol. MECDPDH4E, encoded by k141_39_252.
- 2-C-methyl-D-erythritol 2,4-cyclodiphosphate + NADPH -> 1-hydroxy-2-methyl-2-(E)-butenyl 4-diphosphate + H2O + NADP+ in the cytosol. 2C-methyl-D-erythritol 2,4 cyclodiphosphate dehydratase, encoded by k141_39_252.

Mannitol Metabolism
- D-Mannitol + NAD+ -> D-Fructose + H+ + NADH in the cytosol. Mannitol dehydrogenase (fructose) (EC 1.1.1.11, 1.1.1.67), no gene assigned.
- D-Mannitol + NAD+ <-> H+ + D-Mannose + NADH in the cytosol. Mannitol dehydrogenase (EC 1.1.1.255), no gene assigned.

Cofactor biosynthesis: Folate biosynthesis
- 2 H+ + 5,10-Methylenetetrahydrofolate + NADPH -> 5-Methyltetrahydrofolate + NADP+ in the cytosol. 5, 10 methylenetetrahydrofolate reductase NADPH (EC 1.5.1.20), encoded by k141_38_73.

Nicotinate and nicotinamide metabolism
- H+ + Nicotinate + 5-Phospho-alpha-D-ribose 1-diphosphate <-> Nicotinate D-ribonucleotide + Diphosphate in the cytosol. NAPRTase (rev) (EC 2.4.2.11), encoded by k141_35_25.

Channel-type facilitator
- Nitrite [cytosol] <-> Nitrite [extracellular space]. Nitrite transport, extracellular, no gene assigned.
- Zinc [extracellular space] -> Zinc [cytosol]. Cation Diffusion Facilitator (Cdf) Tcdb:2.A.4.2.3, encoded by k141_26_92.

beta-Alanine metabolism
- L-Carnosine + H2O -> Beta-Alanine + L-Histidine in the cytosol. Nalpha-(beta-alanyl)-L-histidine hydrolase IR, encoded by k141_16_57.

Other
- H+ + Ammonia <-> Ammonium in the cytosol. Ammomnium proton dissociation, spontaneous (no gene).

NO3 transport
- Nitrate [extracellular space] <-> Nitrate [cytosol]. Nitrate transport, extracellular, no gene assigned.

Biomass and maintenance functions
- ATP + H2O -> ADP + H+ + Phosphate in the cytosol. Nucleoside-triphosphatase (ATP) (EC 3.6.1.15, 3.6.1.3, 3.6.1.5, 3.6.1.8, 3.6.3.1, 3.6.3.10, 3.6.3.11, 3.6.3.12, 3.6.3.14, 3.6.3.15, 3.6.3.16, 3.6.3.17, 3.6.3.18, 3.6.3.19, 3.6.3.2, 3.6.3.20, 3.6.3.21, 3.6.3.22, 3.6.3.23, 3.6.3.24, 3.6.3.25, 3.6.3.26, 3.6.3.27, 3.6.3.28, 3.6.3.29, 3.6.3.3, 3.6.3.30, 3.6.3.31, 3.6.3.32, 3.6.3.33, 3.6.3.34, 3.6.3.35, 3.6.3.36, 3.6.3.37, 3.6.3.38, 3.6.3.39, 3.6.3.4, 3.6.3.40, 3.6.3.41, 3.6.3.42, 3.6.3.43, 3.6.3.44, 3.6.3.46, 3.6.3.47, 3.6.3.48, 3.6.3.49, 3.6.3.5, 3.6.3.50, 3.6.3.51, 3.6.3.52, 3.6.3.53, 3.6.3.54, 3.6.3.6, 3.6.3.7, 3.6.3.8, 3.6.3.9, 3.6.4.1, 3.6.4.10, 3.6.4.11, 3.6.4.12, 3.6.4.13, 3.6.4.2, 3.6.4.3, 3.6.4.4, 3.6.4.5, 3.6.4.6, 3.6.4.7, 3.6.4.8, 3.6.4.9), encoded by k141_7_28.
- ATP + H2O -> ADP + H+ + Phosphate in the cytosol. ATP maintenance requirement (EC 3.6.1.15, 3.6.1.3, 3.6.1.5), no gene assigned.

ORN transport
- ATP [cytosol] + H2O [cytosol] + Ornithine [extracellular space] -> ADP [cytosol] + H+ [cytosol] + Ornithine [cytosol] + Phosphate [cytosol]. Ornithine transport via ABC system (EC 3.6.3.21), encoded by k141_38_343.

Vitamin B6 metabolism
- 2-Oxoglutarate + Pyridoxamine 5'-phosphate -> D-Glutamate + Pyridoxal 5'-phosphate in the cytosol. P52O, no gene assigned.

Aromatic Acid Breakdown
- Phenylacetic acid [extracellular space] <-> Phenylacetic acid [periplasm]. Phenylacetic acid transport via outer membrane porin, no gene assigned.

TCA cycle
- ATP + Bicarbonate + Pyruvate -> ADP + H+ + Oxaloacetate + Phosphate in the cytosol. Pyruvate carboxylase (EC 6.4.1.1), encoded by k141_24_82.
- Dihydrolipoamide + NAD+ -> H+ + Lipoamide + NADH in the cytosol. Pyruvate dehydrogenase (dihydrolipoamide dehydrogenase) reversible (EC 1.8.1.4), encoded by k141_16_59.

Phenylalanine metabolism
- H2O + O2 + Phenethylamine -> Hydrogen peroxide + Ammonium + Phenylacetaldehyde in the cytosol. Phenethylamine oxidase (EC 1.4.3.21, 1.4.3.22, 1.4.3.4, 1.4.3.6), no gene assigned.

Aromatic Compounds Degradation, Phenylacetyl CoA Catabolom
- Phenylethyl alcohol + Pyrroloquinoline-quinone + H+ -> Phenylacetaldehyde + Reduced pyrroloquinoline-quinone in the periplasm. PhenylethylalcoholPQQ oxidoreductase, no gene assigned.

Pyruvate metabolism/TCA Reactions
- Bicarbonate + Phosphoenolpyruvate -> Oxaloacetate + Phosphate in the cytosol. Phosphoenolpyruvate carboxylase, encoded by k141_24_137.

Calvin cycle/Pentose phosphate pathway
- D-Fructose 6-phosphate + Phosphate -> Acetyl phosphate + D-Erythrose 4-phosphate + H2O in the cytosol. Phosphoketolase (fructose-6-phosphate utilizing), encoded by k141_38_147.

Propanoate metabolism
- ATP + Bicarbonate + Propanoyl-CoA -> ADP + H+ + (S)-Methylmalonyl-CoA + Phosphate in the cytosol. Propionyl-CoA carboxylase (EC 6.4.1.3), encoded by k141_38_595 or (k141_24_82 and k141_38_595).

Inorganic polyphosphates metabolism
- 47 GDP + Polyphosphate 50 -> 47 GTP + Inorganic triphosphate in the cytosol. Polyphosphate utilization  GDP dependent, encoded by k141_24_27.
- 47 ATP + Inorganic triphosphate <-> 47 ADP + Polyphosphate 50 in the cytosol. Polyphosphate kinase  PolyP synthesis, encoded by k141_24_27.

CoA Biosynthesis
- D-4'-Phosphopantothenate + ATP + L-Cysteine -> N-((R)-4-Phosphopantothenoyl)-L-cysteine + AMP + H+ + Diphosphate in the cytosol. 4'-Phosphopantothenate:L-cysteine ligase (EC 6.3.2.5), encoded by k141_38_368.

Translation
- Alpha-D-Ribose 5-phosphate + Uracil -> H2O + Pseudouridine 5 phosphate in the cytosol. Pseudouridylate synthase, encoded by k141_38_372 or k141_39_199.

Raffinose Metabolism
- H2O + Raffinose -> D-Fructose + Melibiose in the cytosol. Raffinose hydrolyzing enzyme (EC 3.2.1.26), encoded by k141_39_233.

Alternate Carbon source
- H2O + Raffinose -> D-Fructose + Melibiose in the periplasm. Raffinose hydrolase (EC 3.2.1.26), encoded by k141_39_233.

Oxidoreduction of electron transfer metabolites
- H+ + NADPH + Succinyl-CoA <-> CoA + NADP+ + Succinic semialdehyde in the cytosol. Succinyl-coA reductase (NADPH) (EC 1.2.1.76), encoded by k141_38_532.

Phosphate and sulfur
- 3 H2O + Hydrogen sulfide + 3 NADP+ <-> 5 H+ + 3 NADPH + Sulfite in the cytosol. Sulfite reductase  NADPH2 (EC 1.8.1.2), no gene assigned.

Thiamin Biosynthesis
- L-Cysteine + 1-deoxy-D-xylulose + L-Tyrosine -> 4-Hydroxy-benzyl alcohol + 4-Methyl-5-(2-hydroxyethyl)-thiazole + CO2 + H2O + 2 H+ + Ammonium + Pyruvate in the cytosol. THZSN, encoded by k141_24_68.

Tryptophan metabolism
- 2-Oxoglutarate + L-Tryptophan <-> L-Glutamate + Indolepyruvate in the cytosol. Tryptophan transaminase (EC 2.6.1.27), encoded by k141_24_181 or k141_26_56 or k141_35_58 or k141_35_8.

Aminosugar metabolism
- H2O + UDP-N-acetyl-D-glucosamine <-> N-Acetyl-D-mannosamine + H+ + UDP in the cytosol. UDP-N-acetyl-D-glucosamine 2-epimerase (Hydrolysis) (EC 3.2.1.183, 5.1.3.14, 5.1.3.7), encoded by k141_38_413.
- UDP-N-acetyl-D-glucosamine <-> UDP-N-acetyl-D-galactosamine in the cytosol. UDP-N-acetylglucosamine 4-epimerase (EC 5.1.3.2, 5.1.3.7), encoded by k141_38_460.

Peptidoglycan Metabolism
- Undecaprenyl-diphospho-N-acetylmuramoyl-L-alanyl-gamma-D-glutamyl-L-lysyl-D-alanyl-D-alanine + UDP-N-acetyl-D-glucosamine -> H+ + Undecaprenyl-diphospho-N-acetylmuramoyl-(N-acetylglucosamine)-L-alanyl-gamma-D-glutamyl-L-lysyl-D-alanyl-D-alanine + UDP in the cytosol. UDP-N-acetylglucosamine-N-acetylmuramyl-(pentapeptide)pyrophosphoryl-undecaprenol N-acetylglucosamine transferase (EC 2.4.1.227), encoded by k141_39_160.

Coenzymes and prosthetic groups
- 5-amino-1-(5-phospho-D-ribosyl)imidazole + H2O -> 4-Amino-5-hydroxymethyl-2-methylpyrimidine + Glycolaldehyde + 0.5 O2 + Phosphate in the cytosol. 4 amino 5 hydroxymethyl 2 methylpyrimidine synthetase, no gene assigned.